Murein Biosynthesis in an organism or community that the file does not name
Subsystem of SRR9205686.asm1 (Gibbons-Lab/2021_microbiome_course_data), a genome-scale metabolic model of an organism or community that the file does not name. It holds 16 reactions and 10 genes.
The model file names no subsystems; reactions are grouped by the subsystem or pathway that their identifiers have in BiGG, VMH, KEGG or MetaCyc, so a group may be only a fragment of its pathway.

- N-Acetyl-D-mannosamine + H2O + Phosphoenolpyruvate <=> N-Acetylneuraminate + Phosphate in the cytosol. N-Acetylneuraminate pyruvate-lyase (EC 2.5.1.56), encoded by k141_21_216. Rhea 19273, 19274; KEGG R01804; MetaNetX MNXR95297.
- 2 Undecaprenyl-diphospho-N-acetylmuramoyl-(N-acetylglucosamine)-L-ala-D-glu-meso-2,6-diaminopimeloyl-D-ala-D-ala [cytosol] => 2 H+ [cytosol] + Two linked disacharide pentapeptide murein units (uncrosslinked, middle of chain) [periplasm] + 2 Undecaprenyl diphosphate [cytosol]. Murein polymerizing transglycosylase, encoded by k141_15_312 or k141_22_109 or k141_84_215 or k141_9_156 or (k141_15_312 and k141_84_215) or (k141_22_109 and k141_84_215). MetaNetX MNXR143249.
- Two linked disacharide pentapeptide murein units (uncrosslinked, middle of chain) => D-Alanine + Two disacharide linked murein units, pentapeptide crosslinked tetrapeptide (A2pm->D-ala) (middle of chain) in the periplasm. Murein crosslinking transpeptidase 1A:(A2pm->D-ala) (periplasm), encoded by k141_15_312 or k141_22_109 or k141_80_8 or k141_84_219 or (k141_15_312 and k141_80_8) or (k141_22_109 and k141_80_8). MetaNetX MNXR101426.
- H2O + Two disacharide linked murein units, pentapeptide crosslinked tetrapeptide (A2pm->D-ala) (middle of chain) => D-Alanine + Two disacharide linked murein units, tetrapeptide corsslinked tetrapeptide (A2pm->D-ala) (middle of chain) in the periplasm. Murein D,D-carboxypeptidase (murein5px4p) (periplasm) (EC 3.4.16.4), encoded by k141_50_4 or k141_8_37. MetaNetX MNXR143206.
- H2O + Two disacharide linked murein units, pentapeptide crosslinked tetrapeptide (A2pm->D-ala) (middle of chain) => D-Alanyl-D-alanine + Two disacharide linked murein units, tripeptide crosslinked tetrapeptide (A2pm->D-ala) (middle of chain) in the periplasm. Murein L,D-carboxypeptidase (murein5px4p) (periplasm) (EC 3.4.17.13), encoded by k141_21_187. MetaNetX MNXR143237.
- Two linked disacharide pentapeptide murein units (uncrosslinked, middle of chain) => D-Alanyl-D-alanine + Two disacharide linked murein units, pentapeptide corsslinked tripeptide (A2pm->A2pm) (middle of chain) in the periplasm. Murein crosslinking transpeptidase 1B:(A2pm->A2pm) (periplasm), encoded by k141_15_312 or k141_21_187 or k141_22_109 or k141_80_8. MetaNetX MNXR143204.
- H2O + Two disacharide linked murein units, pentapeptide corsslinked tripeptide (A2pm->A2pm) (middle of chain) => D-Alanyl-D-alanine + Two disacharide linked murein units, tripeptide crosslinked tripeptide (A2pm->A2pm) (middle of chain) in the periplasm. Murein L,D-carboxypeptidase (murein5px3p) (periplasm) (EC 3.4.17.13), encoded by k141_21_187. MetaNetX MNXR143241.
- H2O + Two linked disacharide pentapeptide murein units (uncrosslinked, middle of chain) => D-Alanine + Two linked disacharide pentapeptide and tetrapeptide murein units (uncrosslinked, middle of chain) in the periplasm. Murein D,D-carboxypeptidase (murein5p5p) (periplasm) (EC 3.4.16.4), encoded by k141_50_4 or k141_8_37. MetaNetX MNXR101431.
- H2O + Two linked disacharide pentapeptide and tetrapeptide murein units (uncrosslinked, middle of chain) => D-Alanine + Two linked disacharide tetrapeptide murein units (uncrosslinked, middle of chain) in the periplasm. Murein D,D-carboxypeptidase (murein5p4p) (periplasm) (EC 3.4.16.4), encoded by k141_50_4 or k141_8_37. MetaNetX MNXR143208.
- H2O + Two linked disacharide tetrapeptide murein units (uncrosslinked, middle of chain) => D-Alanine + Two linked disacharide tetrapeptide and tripeptide murein units (uncrosslinked, middle of chain) in the periplasm. Murein L,D-carboxypeptidase (murein4p4p) (periplasm) (EC 3.4.17.13), encoded by k141_21_187. MetaNetX MNXR143238.
- H2O + Two linked disacharide tetrapeptide and tripeptide murein units (uncrosslinked, middle of chain) => D-Alanine + Two linked disacharide tripeptide murein units (uncrosslinked, middle of chain) in the periplasm. Murein L,D-carboxypeptidase (murein4p3p) (periplasm) (EC 3.4.17.13), encoded by k141_21_187. MetaNetX MNXR143240.
- H2O + Two linked disacharide pentapeptide murein units (uncrosslinked, middle of chain) => D-Alanyl-D-alanine + Two linked disacharide pentapeptide and tripeptide murein units (uncrosslinked, middle of chain) in the periplasm. Murein L,D-carboxypeptidase (murein5p5p) (periplasm) (EC 3.4.17.13), encoded by k141_21_187. MetaNetX MNXR143239.
- H2O + Two linked disacharide pentapeptide and tripeptide murein units (uncrosslinked, middle of chain) => D-Alanine + Two linked disacharide tetrapeptide and tripeptide murein units (uncrosslinked, middle of chain) in the periplasm. Murein D,D-carboxypeptidase (murein5p3p) (periplasm) (EC 3.4.16.4), encoded by k141_50_4 or k141_8_37. MetaNetX MNXR143209.
- Two linked disacharide pentapeptide murein units (uncrosslinked, middle of chain) [periplasm] + Undecaprenyl-diphospho-N-acetylmuramoyl-(N-acetylglucosamine)-L-ala-D-glu-meso-2,6-diaminopimeloyl-D-ala-D-ala [cytosol] => H+ [cytosol] + Three linked disacharide pentapeptide murein units (uncrosslinked, middle of chain) [periplasm] + Undecaprenyl diphosphate [cytosol]. Murein polymerizing transglycosylase 2 (three linked units), encoded by k141_15_312 or k141_22_109 or k141_84_215 or (k141_15_312 and k141_84_215) or (k141_22_109 and k141_84_215). MetaNetX MNXR143250.
- Three linked disacharide pentapeptide murein units (uncrosslinked, middle of chain) => 2 D-Alanine + Three disacharide linked murein units (pentapeptide crosslinked tetrapeptide (A2pm->D-ala) tetrapeptide corsslinked tetrapeptide (A2pm->D-ala)) (middle of chain) in the periplasm. Murein crosslinking transpeptidase 1A:(A2pm->D-ala) (periplasm), encoded by k141_15_312 or k141_22_109 or k141_80_8 or k141_84_219 or (k141_15_312 and k141_80_8) or (k141_22_109 and k141_80_8). MetaNetX MNXR143205.
- H2O + Three disacharide linked murein units (pentapeptide crosslinked tetrapeptide (A2pm->D-ala) tetrapeptide corsslinked tetrapeptide (A2pm->D-ala)) (middle of chain) => D-Alanine + Three disacharide linked murein units (tetrapeptide crosslinked tetrapeptide (A2pm->D-ala) & tetrapeptide corsslinked tetrapeptide (A2pm->D-ala)) (middle of chain) in the periplasm. Murein D,D-carboxypeptidase (murein5px4px4p) (periplasm) (EC 3.4.16.4), encoded by k141_50_4 or k141_8_37. MetaNetX MNXR143207.